Pentose phosphate pathway in Streptococcus pneumoniae GA17457
Subsystem of AGORA2 Streptococcus pneumoniae GA17457, a genome-scale metabolic model of Streptococcus pneumoniae GA17457, version 2.01. It holds 18 reactions and 17 genes.

1. 2-dehydro-3-deoxy-D-gluconate-6-phosphate, EC 4.1.2.14
   2-Dehydro-3-deoxy-D-gluconate 6-phosphate <-> Glyceraldehyde 3-phosphate + Pyruvate  (cytosol)
   Genes: 760787.3.308_1.peg
   MetaNetX MNXR55318

2. 2-Deoxy-D-ribose-5-phosphate acetaldehyde-lyase, EC 4.1.2.4
   2-deoxy-D-ribose 5-phosphate(2-) <-> Acetaldehyde + Glyceraldehyde 3-phosphate  (cytosol)
   Genes: SPAR46_RS07590
   MetaNetX MNXR50871

3. Transketolase, EC 2.2.1.1
   alpha-D-Ribose 5-phosphate + D-xylulose 5-phosphate(2-) <-> Glyceraldehyde 3-phosphate + Sedoheptulose 7-phosphate  (cytosol)
   Genes: 760787.3.2037_42.peg or 760787.3.2142_43.peg or 760787.3.2143_44.peg
   MetaNetX MNXR104868

4. Transketolase, EC 2.2.1.1
   D-Erythrose 4-phosphate + D-xylulose 5-phosphate(2-) <-> D-Fructose 6-phosphate + Glyceraldehyde 3-phosphate  (cytosol)
   Genes: 760787.3.2037_42.peg or 760787.3.2142_43.peg or 760787.3.2143_44.peg
   KEGG R01830; MetaNetX MNXR104869

5. ATPSedoheptulose 7-phosphate 1-phosphotransferase, EC 2.7.1.11
   ATP + Sedoheptulose 7-phosphate -> ADP + proton + Sedoheptulose 1,7-bisphosphate  (cytosol)
   Genes: SPAR46_RS07855
   MetaNetX MNXR4174

6. Sedoheptulose 1,7-bisphosphate D-glyceraldehyde-3-phosphate-lyase, EC 4.1.2.13
   Sedoheptulose 1,7-bisphosphate <-> Dihydroxyacetone phosphate + D-Erythrose 4-phosphate  (cytosol)
   Genes: SPAR46_RS06475
   MetaNetX MNXR2186

7. beta-D-Glucose-6-phosphateNADP+ 1-oxoreductase, EC 1.1.1.49
   beta-D-glucose 6-phosphate + Nicotinamide adenine dinucleotide phosphate <-> 6-phospho-D-glucono-1,5-lactone + proton + Nicotinamide adenine dinucleotide phosphate - reduced  (cytosol)
   Genes: 760787.3.1238_46.peg
   MetaNetX MNXR2456

8. 6-Phosphogluconolactonase, EC 3.1.1.31
   6-phospho-D-glucono-1,5-lactone + Water -> 6-Phospho-D-gluconate + proton  (cytosol)
   Genes: 760787.3.1485_32.peg
   Rhea 12559; KEGG R02035; MetaNetX MNXR102539

9. Phosphogluconate Dehydrogenase, EC 1.1.1.351, 1.1.1.44
   6-Phospho-D-gluconate + Nicotinamide adenine dinucleotide phosphate -> Carbon dioxide + Nicotinamide adenine dinucleotide phosphate - reduced + D-ribulose 5-phosphate(2-)  (cytosol)
   Genes: 760787.3.362_18.peg or 760787.3.363_18.peg
   Rhea 10119; KEGG R01528; MetaNetX MNXR100389

10. Ribulose 5-Phosphate 3-Epimerase, EC 5.1.3.1
   D-ribulose 5-phosphate(2-) <-> D-xylulose 5-phosphate(2-)  (cytosol)
   Genes: SPAR46_RS12930
   KEGG R01529; MetaNetX MNXR104083

11. Ribose-5-Phosphate Isomerase, EC 5.3.1.6
   alpha-D-Ribose 5-phosphate <-> D-ribulose 5-phosphate(2-)  (cytosol)
   Genes: SPAR46_RS07520
   MetaNetX MNXR104084

12. glucose 6-phosphate dehydrogenase
   D-Glucose 6-phosphate + Nicotinamide adenine dinucleotide phosphate -> 6-phospho-D-glucono-1,5-lactone + proton + Nicotinamide adenine dinucleotide phosphate - reduced  (cytosol)
   Genes: 760787.3.1238_46.peg

13. Phosphopentomutase, EC 5.4.2.-, 5.4.2.2, 5.4.2.7
   alpha-D-Ribose 1-phosphate <-> alpha-D-Ribose 5-phosphate  (cytosol)
   Genes: SPAR46_RS07525
   MetaNetX MNXR103115

14. Phosphoribosylpyrophosphate Synthetase, EC 2.7.6.1
   ATP + alpha-D-Ribose 5-phosphate <-> AMP + proton + 5-Phospho-alpha-D-ribose 1-diphosphate  (cytosol)
   Genes: SPAR46_RS08850 or SPAR46_RS03995
   MetaNetX MNXR103215

15. L-ribulokinase (L-ribulose), EC 2.7.1.16
   ATP + L-Ribulose -> ADP + proton + L-Ribulose 5-phosphate  (cytosol)
   MetaNetX MNXR5448

16. Xylitol Dehydrogenase (D-Xyulose-Forming), EC 1.1.1.9
   Nicotinamide adenine dinucleotide + xylitol <-> proton + Nicotinamide adenine dinucleotide - reduced + D-xylulose  (cytosol)
   Genes: SPAR46_RS09550
   MetaNetX MNXR84426

17. Xylulokinase, EC 2.7.1.17
   ATP + D-xylulose -> ADP + proton + D-xylulose 5-phosphate(2-)  (cytosol)
   KEGG R01639; MetaNetX MNXR105255

18. 2-Deoxy-D-Ribose 1-Phosphate 1, 5-Phosphomutase Ec:5.4.2.7
   2-Deoxy-D-ribose 1-phosphate <-> 2-deoxy-D-ribose 5-phosphate(2-)  (cytosol)
   Genes: SPAR46_RS07525
   MetaNetX MNXR4396